One subsystem of iRH830_blood_KO_aspta.smbl (St659/SodalisFBAEvolution), a genome-scale metabolic model of an organism or community that the file does not name: 5 reactions.
The model file names no subsystems; reactions are grouped by the subsystem or pathway that their identifiers have in BiGG, VMH, KEGG or MetaCyc, so a group may be only a fragment of its pathway.

reaction | equation | compartment | EC | gene rule | PMID
Methylglyoxal synthase | Dihydroxyacetone phosphate => Methylglyoxal + Phosphate | cytosol | 4.2.3.3 | - | -
Aldose reductase (methylglyoxal) | H+ + Methylglyoxal + NADPH => Acetol cytosol + NADP+ | cytosol | 1.1.1, 1.1.1.- | - | -
D-Lactaldehyde:NAD+ 1-oxidoreductase | H+ + Methylglyoxal + NADH => D-Lactaldehyde + NAD+ | cytosol | 1.1.1.78, 1.1.1.79 | - | -
Lactoylglutathione lyase | Reduced glutathione + Methylglyoxal => (R)-S-Lactoylglutathione | cytosol | 4.4.1.5 | - | -
Hydroxyacylglutathione hydrolase | H2O + (R)-S-Lactoylglutathione => Reduced glutathione + H+ + D-Lactate | cytosol | 3.1.2.6 | - | -

Subsystem: Methylglyoxal Metabolism